One subsystem of KBase model GCF_000300135.1, a genome-scale metabolic model of Leuconostoc carnosum JB16: 11 reactions and 16 genes.
The model file names no subsystems; reactions are grouped by the subsystem or pathway that their identifiers have in BiGG, VMH, KEGG or MetaCyc, so a group may be only a fragment of its pathway.

- ATP + D-Ribose <-> ADP + H+ + ribose-5-phosphate in the cytosol. ATP:D-ribose 5-phosphotransferase (EC 2.7.1.15), encoded by C270_RS07975 and C270_RS05030. KEGG R01051.
- ribose-5-phosphate <-> D-Ribulose5-phosphate in the cytosol. D-ribose-5-phosphate aldose-ketose-isomerase (EC 5.3.1.6), encoded by C270_RS00575 and C270_RS07970 and C270_RS05305. KEGG R01056.
- D-Ribulose5-phosphate <-> D-Xylulose5-phosphate in the cytosol. D-Ribulose-5-phosphate 3-epimerase (EC 5.1.3.1), encoded by C270_RS05590. KEGG R01529.
- Phosphate + D-Xylulose5-phosphate -> H2O + Glyceraldehyde3-phosphate + Acetylphosphate in the cytosol. D-Xylulose 5-phosphate D-glyceraldehyde-3-phosphate-lyase (adding phosphate; acetyl-phosphate-forming) (EC 4.1.2.22, 4.1.2.9), encoded by C270_RS07390 and C270_RS03025. KEGG R01621.
- Glyceraldehyde3-phosphate + Sedoheptulose7-phosphate <-> ribose-5-phosphate + D-Xylulose5-phosphate in the cytosol. Sedoheptulose-7-phosphate:D-glyceraldehyde-3-phosphate glycolaldehyde transferase (EC 2.2.1.1), encoded by C270_RS04765. KEGG R01641.
- ATP + ribose-5-phosphate <-> AMP + H+ + PRPP in the cytosol. ATP:D-ribose-5-phosphate diphosphotransferase (EC 2.7.6.1), encoded by C270_RS07340 and C270_RS05000. KEGG R01049.
- ADP + H+ + deoxyribose-5-phosphate <-> ATP + Thyminose in the cytosol. Deoxyribokinase (EC 2.7.1.15), encoded by C270_RS07975 and C270_RS05030. KEGG R02750.
- ATP + GLCN <-> ADP + H+ + 6-Phospho-D-gluconate in the cytosol. ATP:D-Gluconate 6-phosphotransferase (EC 2.7.1.12), encoded by C270_RS05895. KEGG R01737.
- NADP + 6-Phospho-D-gluconate -> NADPH + CO2 + D-Ribulose5-phosphate in the cytosol. 6-Phospho-D-gluconate:NADP+ 2-oxidoreductase (decarboxylating) (EC 1.1.1.351, 1.1.1.44), encoded by C270_RS04040 and C270_RS05900. KEGG R01528.
- NADP + beta-D-Glucose 6-phosphate <-> NADPH + H+ + 6-phospho-D-glucono-1-5-lactone in the cytosol. beta-D-Glucose-6-phosphate:NADP+ 1-oxoreductase (EC 1.1.1.49), encoded by C270_RS07660. KEGG R02736.
- H2O + 6-phospho-D-glucono-1-5-lactone -> H+ + 6-Phospho-D-gluconate in the cytosol. 6-Phospho-D-glucono-1,5-lactone lactonohydrolase (EC 3.1.1.31), encoded by C270_RS03485. KEGG R02035.

Genes: C270_RS00575, C270_RS07970, C270_RS05305, C270_RS07975, C270_RS05030, C270_RS05590, C270_RS03485, C270_RS07340, C270_RS05000, C270_RS04040, C270_RS05900, C270_RS07390, C270_RS03025, C270_RS04765, C270_RS05895, C270_RS07660

Subsystem: Pentose phosphate pathway